Galactose metabolism in Lactobacillus taiwanensis
Subsystem of Lactobacillus taiwanensis strain 111o (Tjmoutinho/Lactobacillus), a genome-scale metabolic model of Lactobacillus taiwanensis. It holds 15 reactions and 14 genes.
The model file names no subsystems; reactions are grouped by the subsystem or pathway that their identifiers have in BiGG, VMH, KEGG or MetaCyc, so a group may be only a fragment of its pathway.

1. UTP:D-Tagatose 6-phosphate 1-phosphotransferase, EC 2.7.1.11
   UTP + D-Tagatose 6-phosphate <=> UDP + H+ + D-Tagatose 1,6-biphosphate  (cytosol)
   Genes: 508451_._17_._peg_._722 or 508451_._17_._peg_._723

2. CTP:D-Tagatose 6-phosphate 1-phosphotransferase, EC 2.7.1.11
   CTP + D-Tagatose 6-phosphate <=> H+ + CDP + D-Tagatose 1,6-biphosphate  (cytosol)
   Genes: 508451_._17_._peg_._722 or 508451_._17_._peg_._723

3. ATP:D-tagatose-6-phosphate 1-phosphotransferase, EC 2.7.1.11, 2.7.1.144, 2.7.1.56
   ATP + D-Tagatose 6-phosphate <=> ADP + H+ + D-Tagatose 1,6-biphosphate  (cytosol)
   Genes: 508451_._17_._peg_._1640 or 508451_._17_._peg_._880 or (508451_._17_._peg_._722 or 508451_._17_._peg_._723) or 508451_._17_._peg_._1512

4. ITP:D-Tagatose 6-phosphate 1-phosphotransferase, EC 2.7.1.11
   ITP + D-Tagatose 6-phosphate <=> H+ + IDP + D-Tagatose 1,6-biphosphate  (cytosol)
   Genes: 508451_._17_._peg_._722 or 508451_._17_._peg_._723

5. D-tagatose 1,6-bisphosphate D-glyceraldehyde-3-phosphate-lyase (glycerone-phosphate-forming), EC 4.1.2.40
   D-Tagatose 1,6-biphosphate <=> Glycerone-phosphate + Glyceraldehyde3-phosphate  (cytosol)
   Genes: 508451_._17_._peg_._510

6. UDPglucose 4-epimerase, EC 5.1.3.2
   UDP-glucose <=> UDP-galactose  (cytosol)
   Genes: 508451_._17_._peg_._1357 or 508451_._17_._peg_._1506

7. UDP-D-galactopyranose furanomutase, EC 5.4.99.9
   UDP-galactose <=> UDP-D-galacto-1,4-furanose  (cytosol)
   Genes: 508451_._17_._peg_._1716

8. UTP:alpha-D-galactose-1-phosphate uridylyltransferase, EC 2.7.7.10
   UTP + D-Galactose 1-phosphate <=> PPi + UDP-galactose  (cytosol)
   Genes: 508451_._17_._peg_._1513 or 508451_._17_._peg_._1680

9. a-galactosidase (stachyose), EC 3.2.1.22
   H2O + Stachyose => Galactose + Melitose  (cytosol)
   Genes: 508451_._17_._peg_._950

10. melibiose galactohydrolase, EC 3.2.1.22
   H2O + Melibiose <=> D-Glucose + Galactose  (cytosol)
   Genes: 508451_._17_._peg_._950

11. ATP:D-galactose 1-phosphotransferase, EC 2.7.1.6
   ATP + Galactose <=> ADP + H+ + D-Galactose 1-phosphate  (cytosol)
   Genes: 508451_._17_._peg_._1512

12. Raffinose galactohydrolase, EC 3.2.1.22
   H2O + Melitose => Sucrose + Galactose  (cytosol)
   Genes: 508451_._17_._peg_._950

13. sucrose glucohydrolase, EC 3.2.1.10, 3.2.1.20, 3.2.1.48
   H2O + Sucrose => D-Glucose + D-Fructose  (cytosol)
   Genes: 508451_._17_._peg_._1291

14. Lactose 6-phosphate 6-phosphogalactohydrolase, EC 3.2.1.85
   H2O + Lactose-6-phosphate => beta-D-Glucose + 6-Phospho-D-galactose  (cytosol)
   Genes: 508451_._17_._peg_._44

15. rxn03838, EC 3.2.1.22
   H2O + Manninotriose => Galactose + Melibiose  (cytosol)
   Genes: 508451_._17_._peg_._950